One subsystem of Abiotrophia defectiva ATCC 49176 (cgj-tang/MAMBO_MCMC_run), a genome-scale metabolic model of Abiotrophia defectiva ATCC 49176: 4 reactions and 2 genes.
The model file names no subsystems; reactions are grouped by the subsystem or pathway that their identifiers have in BiGG, VMH, KEGG or MetaCyc, so a group may be only a fragment of its pathway.

1. 3-hydroxyacyl-CoA dehydrogenase (2-Methylacetoacetyl-CoA), EC 1.1.1.35
   (2S,3S)-3-hydroxy-2-methylbutanoyl-CoA(4-) + NAD+ <=> 2-methylacetoacetyl-CoA(4-) + H+ + NADH  (cytosol)
   Genes: Unknown [g16] and 592010.4.peg.1370 [g270]

2. 2-oxoisovalerate dehydrogenase (acylating; 4-methyl-2-oxopentaoate), EC 1.2.1.25
   4-methyl-2-oxopentanoate + CoA + NAD+ <=> CO2 + Isovaleryl-CoA + NADH  (cytosol)

3. 2-oxoisovalerate dehydrogenase (acylating; 3-methyl-2-oxobutanoate), EC 1.2.1.25
   3-methyl-2-oxobutanoate + CoA + NAD+ => CO2 + isobutyryl-CoA(4-) + NADH  (cytosol)

4. 2-oxoisovalerate dehydrogenase (acylating; 3-methyl-2-oxopentanoate), EC 1.2.1.25
   3-methyl-2-oxopentanoate + CoA + NAD+ => 2-methylbutanoyl-CoA(4-) + CO2 + NADH  (cytosol)

Genes: Unknown, 592010.4.peg.1370

Subsystem: Valine, leucine and isoleucine degradation